Nucleotide excision repair - Listeria monocytogenes 08-5923 (serotype 1/2a)
KEGG pathway lmy03420
Organism: Listeria monocytogenes 08-5923 (serotype 1/2a) (Prokaryotes > Bacteria > Bacilli > Listeria)
Derived from the reference map by orthology, which does not show that the pathway is active here.
Class: Genetic Information Processing > Replication and repair

[Genes]
  mfd (LM5923_2753): transcription-repair coupling factor [K03723; EC 5.6.2.4]
  uvrA (LM5923_2632): excinuclease ABC (subunit A) [K03701]
  uvrB (LM5923_2633): excinuclease ABC subunit B [K03702]
  uvrC (LM5923_1260): excinuclease ABC subunit C [K03703]
  pcrA (LM5923_1910): ATP-dependent DNA helicase [K03657; EC 5.6.2.4]
  polA (LM5923_1663): DNA polymerase I [K02335; EC 2.7.7.7]
  ligA (LM5923_1909): NAD-dependent DNA ligase LigA [K01972; EC 6.5.1.2]
  LM5923_2809: hypothetical protein [K10844; EC 5.6.2.3]
